Pathway: Metabolic pathways - Mannheimia haemolytica 89010807N (part 5 of 6)
KEGG pathway mhaq01100
Organism: Mannheimia haemolytica 89010807N (Prokaryotes > Bacteria > other Gammaproteobacteria > Mannheimia)
Projected from a reference pathway through KEGG orthologs, so not all of it need apply to this organism.

Further reactions
- Glyoxylate <=> Glycolate. Glycolate + NAD+ <=> Glyoxylate + NADH + H+ (R00717, EC 1.1.1.29). Catalysed by glycerate dehydrogenase: WC39_03130.
- 2-Oxoglutarate <=> Succinyl-CoA. 2-Oxoglutarate + CoA + NAD+ <=> Succinyl-CoA + CO2 + NADH + H+ (R08549, EC 1.2.1.105). Catalysed by 2-oxoglutarate dehydrogenase E1 component: WC39_06065; dihydrolipoyl dehydrogenase: WC39_07835; 2-oxoglutarate dehydrogenase E2 component (dihydrolipoamide succinyltransferase): WC39_06060.
- L-Glutamine <=> D-Glutamine (R00579, EC 5.1.1.10). Catalysed by amino-acid racemase: WC39_02395.
- (S)-3-Hydroxyisobutyrate <=> (S)-Methylmalonate semialdehyde. (S)-3-Hydroxyisobutyrate + NAD+ <=> (S)-Methylmalonate semialdehyde + NADH + H+ (R05066, EC 1.1.1.31). Catalysed by 3-hydroxyisobutyrate dehydrogenase: WC39_00435.
- (S)-Methylmalonate semialdehyde <=> Propanoyl-CoA. (S)-Methylmalonate semialdehyde + CoA + NAD+ <=> Propanoyl-CoA + CO2 + NADH + H+ (R00935, EC 1.2.1.27). Catalysed by malonate-semialdehyde dehydrogenase (acetylating) / methylmalonate-semialdehyde dehydrogenase: WC39_12915.
- 4-Hydroxyphenylacetate <=> 3,4-Dihydroxyphenylacetate. 4-Hydroxyphenylacetate + Oxygen + NADH + H+ <=> 3,4-Dihydroxyphenylacetate + NAD+ + H2O (R02698, EC 1.14.14.9). Catalysed by flavin reductase (NADH): hpaC.
- Itaconate <=> Itaconyl-CoA. ATP + Itaconate + CoA <=> ADP + Orthophosphate + Itaconyl-CoA (R02404, EC 6.2.1.5). Catalysed by succinyl-CoA synthetase alpha subunit: WC39_06050; succinyl-CoA synthetase beta subunit: sucC.
- Glycerone phosphate <=> Methylglyoxal. Glycerone phosphate <=> Methylglyoxal + Orthophosphate (R01016, EC 4.2.3.3). Catalysed by methylglyoxal synthase: WC39_11995.
- 2-Deoxy-5-keto-D-gluconic acid 6-phosphate <=> 2-Deoxy-5-keto-D-gluconic acid. 2-Deoxy-5-keto-D-gluconic acid + ATP <=> 2-Deoxy-5-keto-D-gluconic acid 6-phosphate + ADP (R05661, EC 2.7.1.92). Catalysed by 5-dehydro-2-deoxygluconokinase: WC39_12865.
- GTP <=> GMP. GTP + H2O <=> GMP + Diphosphate (R00426, EC 3.6.1.9). Catalysed by nucleoside triphosphate diphosphatase: WC39_06905.
- GTP <=> Guanosine 3'-diphosphate 5'-triphosphate. ATP + GTP <=> AMP + Guanosine 3'-diphosphate 5'-triphosphate (R00429, EC 2.7.6.5). Catalysed by GTP pyrophosphokinase: relA (WC39_09415); GTP diphosphokinase / guanosine-3',5'-bis(diphosphate) 3'-diphosphatase: WC39_11780.
- Guanosine 3'-diphosphate 5'-triphosphate <=> Guanosine 3',5'-bis(diphosphate). Guanosine 3'-diphosphate 5'-triphosphate + H2O <=> Guanosine 3',5'-bis(diphosphate) + Orthophosphate (R03409, EC 3.6.1.11, 3.6.1.40). Catalysed by exopolyphosphatase / guanosine-5'-triphosphate,3'-diphosphate pyrophosphatase: WC39_06780.
- Guanosine 3',5'-bis(diphosphate) <=> GDP. Guanosine 3',5'-bis(diphosphate) + H2O <=> GDP + Diphosphate (R00336, EC 3.1.7.2). Catalysed by GTP diphosphokinase / guanosine-3',5'-bis(diphosphate) 3'-diphosphatase: WC39_11780.
- GDP <=> GTP. GTP + Pyruvate <=> GDP + Phosphoenolpyruvate (R00430, EC 2.7.1.40). Catalysed by pyruvate kinase: WC39_03630.
- GTP <=> 3',5'-Cyclic GMP. GTP <=> 3',5'-Cyclic GMP + Diphosphate (R00434, EC 4.6.1.1). Catalysed by adenylate cyclase, class 1: WC39_03460.
- Guanine <=> GMP. GMP + Diphosphate <=> Guanine + 5-Phospho-alpha-D-ribose 1-diphosphate (R01229, EC 2.4.2.22, 2.4.2.8). Catalysed by hypoxanthine phosphoribosyltransferase: WC39_07560; xanthine phosphoribosyltransferase: WC39_10255.
- Xanthine <=> Xanthosine 5'-phosphate. Xanthosine 5'-phosphate + Diphosphate <=> Xanthine + 5-Phospho-alpha-D-ribose 1-diphosphate (R02142, EC 2.4.2.22, 2.4.2.8). Catalysed by hypoxanthine phosphoribosyltransferase: WC39_07560; xanthine phosphoribosyltransferase: WC39_10255.
- Xanthosine 5'-phosphate <=> Xanthosine. Xanthosine 5'-phosphate + H2O <=> Xanthosine + Orthophosphate (R02719, EC 3.1.3.5). Catalysed by 5'/3'-nucleotidase: surE; 5'-nucleotidase / UDP-sugar diphosphatase: ushA.
- Xanthosine <=> Xanthine. Xanthosine + Orthophosphate <=> Xanthine + alpha-D-Ribose 1-phosphate (R02297, EC 2.4.2.1). Catalysed by purine-nucleoside phosphorylase: deoD.
- dGTP <=> dGMP. dGTP + H2O <=> dGMP + Diphosphate (R01855, EC 3.6.1.-). Catalysed by XTP/dITP diphosphohydrolase: WC39_06110.
- dGTP <=> Deoxyguanosine. dGTP + H2O <=> Deoxyguanosine + Triphosphate (R01856, EC 3.1.5.1). Catalysed by dGTPase: WC39_09740.
- Deoxyguanosine <=> dGMP. dGMP + H2O <=> Deoxyguanosine + Orthophosphate (R01968, EC 3.1.3.5). Catalysed by 5'/3'-nucleotidase: surE; 5'-nucleotidase / UDP-sugar diphosphatase: ushA.
- Deoxyguanosine <=> Guanine. Deoxyguanosine + Orthophosphate <=> Guanine + 2-Deoxy-D-ribose 1-phosphate (R01969, EC 2.4.2.1). Catalysed by purine-nucleoside phosphorylase: deoD.
- GTP <=> dGTP. GTP + Formate <=> dGTP + CO2 + H2O (R11633, EC 1.1.98.6). Catalysed by ribonucleoside-triphosphate reductase (formate): WC39_11080.
- Dihydrofolate <=> Folate. Dihydrofolate + NAD+ <=> Folate + NADH + H+ (R02235, EC 1.5.1.3). Catalysed by dihydrofolate reductase: WC39_08845.
- Folate <=> Tetrahydrofolate. Tetrahydrofolate + 2 NAD+ <=> Folate + 2 NADH + 2 H+ (R00937, EC 1.5.1.3). Catalysed by dihydrofolate reductase: WC39_08845.
- Tetrahydrofolate <=> 10-Formyltetrahydrofolate. 10-Formyltetrahydrofolate + H2O <=> Formate + Tetrahydrofolate (R00944, EC 3.5.1.10). Catalysed by formyltetrahydrofolate deformylase: WC39_05715.
- Folinic acid <=> 5,10-Methenyltetrahydrofolate. ATP + Folinic acid + H+ <=> ADP + Orthophosphate + 5,10-Methenyltetrahydrofolate (R02301, EC 6.3.3.2). Catalysed by 5-formyltetrahydrofolate cyclo-ligase: WC39_02660.
- Tetrahydrofolate <=> 10-Formyltetrahydrofolate. L-Methionyl-tRNA + 10-Formyltetrahydrofolate <=> Tetrahydrofolate + N-Formylmethionyl-tRNA (R03940, EC 2.1.2.9). Catalysed by methionyl-tRNA formyltransferase: fmt (WC39_00665).
- Tetrahydrofolate <=> 5,10-Methenyltetrahydrofolate. 5'-Phosphoribosylglycinamide + 5,10-Methenyltetrahydrofolate + H2O <=> 5'-Phosphoribosyl-N-formylglycinamide + Tetrahydrofolate (R04326, EC 2.1.2.2). Catalysed by phosphoribosylglycinamide formyltransferase 1: purN.
- Folate <=> Tetrahydrofolate. Tetrahydrofolate + 2 NADP+ <=> Folate + 2 NADPH + 2 H+ (R00940, EC 1.5.1.3). Catalysed by dihydrofolate reductase: WC39_08845.
- Dihydrofolate <=> Folate. Dihydrofolate + NADP+ <=> Folate + NADPH + H+ (R02236, EC 1.5.1.3). Catalysed by dihydrofolate reductase: WC39_08845.
- Thiosulfate <=> Sulfite. Thiosulfate + Cyanide ion <=> Sulfite + Thiocyanate (R01931, EC 2.8.1.1). Catalysed by thiosulfate sulfurtransferase: WC39_03510; thiosulfate sulfurtransferase: WC39_09915.
- P1,P4-Bis(5'-adenosyl)tetraphosphate <=> ADP. P1,P4-Bis(5'-adenosyl)tetraphosphate + H2O <=> 2 ADP (R00125, EC 3.6.1.41). Catalysed by bis(5'-nucleosyl)-tetraphosphatase (symmetrical): apaH (WC39_06430).
- AMP <=> Adenine. AMP + H2O <=> Adenine + D-Ribose 5-phosphate (R00182, EC 3.2.2.4). Catalysed by pyrimidine/purine-5'-nucleotide nucleosidase: WC39_10160.
- Adenosine <=> Adenine. Adenosine + Orthophosphate <=> Adenine + alpha-D-Ribose 1-phosphate (R01561, EC 2.4.2.1). Catalysed by purine-nucleoside phosphorylase: deoD; purine-nucleoside/S-methyl-5'-thioadenosine phosphorylase / adenosine deaminase: WC39_07445.
- AMP <=> Adenine. AMP + Diphosphate <=> Adenine + 5-Phospho-alpha-D-ribose 1-diphosphate (R00190, EC 2.4.2.7). Catalysed by adenine phosphoribosyltransferase: WC39_10320.
- ATP <=> AMP. ATP + H2O <=> AMP + Diphosphate (R00087, EC 3.6.1.9). Catalysed by nucleoside triphosphate diphosphatase: WC39_06905.
- ATP <=> 3',5'-Cyclic AMP. ATP <=> 3',5'-Cyclic AMP + Diphosphate (R00089, EC 4.6.1.1). Catalysed by adenylate cyclase, class 1: WC39_03460.
- 3',5'-Cyclic AMP <=> AMP. 3',5'-Cyclic AMP + H2O <=> AMP (R00191, EC 3.1.4.53). Catalysed by 3',5'-cyclic-AMP phosphodiesterase: WC39_12145.
- dATP <=> dADP. dATP + Pyruvate <=> dADP + Phosphoenolpyruvate (R01138, EC 2.7.1.40). Catalysed by pyruvate kinase: WC39_03630.
- dADP <=> dAMP. ATP + dAMP <=> ADP + dADP (R01547, EC 2.7.4.3). Catalysed by adenylate kinase: WC39_10630.
- dAMP <=> Deoxyadenosine. dAMP + H2O <=> Deoxyadenosine + Orthophosphate (R02088, EC 3.1.3.5). Catalysed by 5'/3'-nucleotidase: surE; 5'-nucleotidase / UDP-sugar diphosphatase: ushA.
- Deoxyadenosine <=> Adenine. Deoxyadenosine + Orthophosphate <=> Adenine + 2-Deoxy-D-ribose 1-phosphate (R02557, EC 2.4.2.1). Catalysed by purine-nucleoside phosphorylase: deoD.
- ATP <=> dATP. ATP + Formate <=> dATP + CO2 + H2O (R11634, EC 1.1.98.6). Catalysed by ribonucleoside-triphosphate reductase (formate): WC39_11080.
- 1-(5'-Phosphoribosyl)-5-amino-4-imidazolecarboxamide <=> 5-Amino-4-imidazolecarboxyamide. 1-(5'-Phosphoribosyl)-5-amino-4-imidazolecarboxamide + Diphosphate <=> 5-Amino-4-imidazolecarboxyamide + 5-Phospho-alpha-D-ribose 1-diphosphate (R04378, EC 2.4.2.7). Catalysed by adenine phosphoribosyltransferase: WC39_10320.
- Hypoxanthine <=> Deoxyinosine. Deoxyinosine + Orthophosphate <=> Hypoxanthine + 2-Deoxy-D-ribose 1-phosphate (R02748, EC 2.4.2.1). Catalysed by purine-nucleoside phosphorylase: deoD.
- IMP <=> Hypoxanthine. IMP + Diphosphate <=> Hypoxanthine + 5-Phospho-alpha-D-ribose 1-diphosphate (R01132, EC 2.4.2.8). Catalysed by hypoxanthine phosphoribosyltransferase: WC39_07560.
- Dimethylallyl diphosphate <=> tRNA containing 6-isopentenyladenosine. Dimethylallyl diphosphate + tRNA adenine <=> Diphosphate + tRNA containing 6-isopentenyladenosine (R01122, EC 2.5.1.75). Catalysed by tRNA dimethylallyltransferase: WC39_01785.
- 3-Methyl-2-oxobutanoic acid <=> L-Valine. L-Valine + Pyruvate <=> 3-Methyl-2-oxobutanoic acid + L-Alanine (R01215, EC 2.6.1.66). Catalysed by alanine-synthesizing transaminase: WC39_03985.
- 2-Oxobutanoate <=> Propanoyl-CoA. 2-Oxobutanoate + CoA <=> Propanoyl-CoA + Formate (R06987, EC 2.3.1.54). Catalysed by formate C-acetyltransferase: WC39_10665.
- alpha-D-Glucose <=> D-Fructose (R00878, EC 5.3.1.5). Catalysed by xylose isomerase: WC39_13445.
- D-Fructose <=> D-Fructose 6-phosphate. ATP + D-Fructose <=> ADP + D-Fructose 6-phosphate (R00760, EC 2.7.1.4). Catalysed by fructokinase: WC39_11805.
- D-Fructose 1-phosphate <=> Glycerone phosphate. D-Fructose 1-phosphate <=> Glycerone phosphate + D-Glyceraldehyde (R02568, EC 4.1.2.13). Catalysed by fructose-bisphosphate aldolase, class II: WC39_03805.
- D-Fructose 1-phosphate <=> D-Fructose 1,6-bisphosphate. ATP + D-Fructose 1-phosphate <=> ADP + D-Fructose 1,6-bisphosphate (R13203, EC 2.7.1.56). Catalysed by 1-phosphofructokinase: fruK (WC39_08620).
- D-Mannose <=> D-Mannose 6-phosphate. Protein N(pi)-phospho-L-histidine + D-Mannose <=> Protein histidine + D-Mannose 6-phosphate (R02630, EC 2.7.1.191). Catalysed by mannose PTS system EIIA component: WC39_04120; mannose PTS system EIIAB component: WC39_02095; mannose PTS system EIIC component: WC39_02090, WC39_04130; mannose PTS system EIID component: WC39_02085, WC39_04135.
- D-Fructose <=> D-Fructose 1-phosphate. Protein N(pi)-phospho-L-histidine + D-Fructose <=> Protein histidine + D-Fructose 1-phosphate (R03232, EC 2.7.1.202). Catalysed by fructose PTS system EIIBC or EIIC component: WC39_08625.
- alpha-D-Glucose <=> beta-D-Glucose (R01602, EC 5.1.3.3). Catalysed by aldose 1-epimerase: WC39_10055.
- alpha-D-Glucose 6-phosphate <=> alpha-D-Glucose. Protein N(pi)-phospho-L-histidine + D-Glucose <=> Protein histidine + alpha-D-Glucose 6-phosphate (R02738, EC 2.7.1.199). Catalysed by sugar PTS system EIIA component: WC39_11815; glucose PTS system EIICB or EIICBA component: WC39_09900.
- CTP <=> CMP. CTP + H2O <=> CMP + Diphosphate (R00515, EC 3.6.1.9). Catalysed by nucleoside triphosphate diphosphatase: WC39_06905.
- CMP <=> Cytosine. CMP + H2O <=> Cytosine + D-Ribose 5-phosphate (R00510, EC 3.2.2.10). Catalysed by pyrimidine/purine-5'-nucleotide nucleosidase: WC39_10160.
- CMP <=> Cytidine. CMP + H2O <=> Cytidine + Orthophosphate (R00511, EC 3.1.3.5). Catalysed by 5'/3'-nucleotidase: surE; 5'-nucleotidase / UDP-sugar diphosphatase: ushA.
- Cytidine <=> Uridine. Cytidine + H2O <=> Uridine + Ammonia (R01878, EC 3.5.4.5). Catalysed by cytidine deaminase: WC39_04365.
- CMP <=> Cytidine. ATP + Cytidine <=> ADP + CMP (R00513, EC 2.7.1.48). Catalysed by uridine kinase: WC39_08465.
- CMP <=> Cytidine. UTP + Cytidine <=> UDP + CMP (R00516). Catalysed by uridine kinase: WC39_08465.
- CMP <=> Cytidine. GTP + Cytidine <=> GDP + CMP (R00517, EC 2.7.1.48). Catalysed by uridine kinase: WC39_08465.
- CMP <=> Cytidine. dATP + Cytidine <=> dADP + CMP (R01548). Catalysed by uridine kinase: WC39_08465.
- CMP <=> Cytidine. dGTP + Cytidine <=> dGDP + CMP (R02091). Catalysed by uridine kinase: WC39_08465.
- CMP <=> Cytidine. dCTP + Cytidine <=> dCDP + CMP (R02371). Catalysed by uridine kinase: WC39_08465.
- CMP <=> Cytidine. dUTP + Cytidine <=> dUDP + CMP (R02372). Catalysed by uridine kinase: WC39_08465.
- CDP <=> CMP. ATP + CMP <=> ADP + CDP (R00512, EC 2.7.4.25). Catalysed by CMP/dCMP kinase: WC39_06625.
- dCTP <=> dUTP. dCTP + H2O <=> dUTP + Ammonia (R02325, EC 3.5.4.13). Catalysed by dCTP deaminase: WC39_08470.
- dUDP <=> dUMP. ATP + dUMP <=> ADP + dUDP (R02098, EC 2.7.4.9). Catalysed by dTMP kinase: WC39_01535.
- dUTP <=> UTP. UTP + Formate <=> dUTP + CO2 + H2O (R11635, EC 1.1.98.6). Catalysed by ribonucleoside-triphosphate reductase (formate): WC39_11080.
- CTP <=> dCTP. CTP + Formate <=> dCTP + CO2 + H2O (R11636, EC 1.1.98.6). Catalysed by ribonucleoside-triphosphate reductase (formate): WC39_11080.
- Glutaconyl-1-CoA <=> Crotonoyl-CoA. Glutaconyl-1-CoA <=> Crotonoyl-CoA + CO2 (R03028, EC 1.3.8.6, 7.2.4.5). Catalysed by carboxybiotin decarboxylase: WC39_11425.
- L-Serine <=> D-Serine (R00589, EC 5.1.1.10). Catalysed by amino-acid racemase: WC39_02395.
- L-Serine <=> Dehydroalanine. L-Serine <=> Dehydroalanine + H2O (R00590, EC 4.3.1.17). Catalysed by L-serine dehydratase: WC39_09795.
- L-Serine <=> 5,10-Methylenetetrahydromethanopterin. L-Serine + 5,6,7,8-Tetrahydromethanopterin <=> 5,10-Methylenetetrahydromethanopterin + Glycine + H2O (R09099, EC 2.1.2.1). Catalysed by glycine hydroxymethyltransferase: glyA.
- Chitobiose <=> N-Acetyl-D-glucosamine. Chitobiose + H2O <=> 2 N-Acetyl-D-glucosamine (R00022, EC 3.2.1.52). Catalysed by beta-N-acetylhexosaminidase: WC39_09955.
- Uroporphyrinogen I <=> Coproporphyrinogen I. Uroporphyrinogen I <=> Coproporphyrinogen I + 4 CO2 (R04972, EC 4.1.1.37). Catalysed by uroporphyrinogen decarboxylase: hemE.
- Hydroxyproline <=> L-1-Pyrroline-3-hydroxy-5-carboxylate. Hydroxyproline + NAD+ <=> L-1-Pyrroline-3-hydroxy-5-carboxylate + NADH + H+ (R03291, EC 1.5.1.2). Catalysed by pyrroline-5-carboxylate reductase: WC39_02735.
- Hydroxyproline <=> L-1-Pyrroline-3-hydroxy-5-carboxylate. Hydroxyproline + NADP+ <=> L-1-Pyrroline-3-hydroxy-5-carboxylate + NADPH + H+ (R03293, EC 1.5.1.2). Catalysed by pyrroline-5-carboxylate reductase: WC39_02735.
- UMP <=> UTP. UTP + H2O <=> UMP + Diphosphate (R00662, EC 3.6.1.9). Catalysed by nucleoside triphosphate diphosphatase: WC39_06905.
- UMP <=> Uridine. UMP + H2O <=> Uridine + Orthophosphate (R00963, EC 3.1.3.5). Catalysed by 5'/3'-nucleotidase: surE; 5'-nucleotidase / UDP-sugar diphosphatase: ushA.
- UMP <=> Uracil. UMP + Diphosphate <=> Uracil + 5-Phospho-alpha-D-ribose 1-diphosphate (R00966, EC 2.4.2.9). Catalysed by uracil phosphoribosyltransferase: upp (WC39_09450); pyrimidine operon attenuation protein / uracil phosphoribosyltransferase: WC39_09435.
- UMP <=> Uridine. UTP + Uridine <=> UDP + UMP (R00967). Catalysed by uridine kinase: WC39_08465.
- UMP <=> Uridine. GTP + Uridine <=> GDP + UMP (R00968, EC 2.7.1.48). Catalysed by uridine kinase: WC39_08465.
- UMP <=> Uridine. ITP + Uridine <=> IDP + UMP (R00970). Catalysed by uridine kinase: WC39_08465.
- UMP <=> Uridine. dGTP + Uridine <=> dGDP + UMP (R01880). Catalysed by uridine kinase: WC39_08465.
- UMP <=> Uridine. dTTP + Uridine <=> dTDP + UMP (R02097). Catalysed by uridine kinase: WC39_08465.
- UMP <=> Uridine. dCTP + Uridine <=> dCDP + UMP (R02327). Catalysed by uridine kinase: WC39_08465.
- UMP <=> Uridine. dUTP + Uridine <=> dUDP + UMP (R02332). Catalysed by uridine kinase: WC39_08465.
- UMP <=> Uracil. UMP + H2O <=> Uracil + D-Ribose 5-phosphate (R12955, EC 3.2.2.10). Catalysed by pyrimidine/purine-5'-nucleotide nucleosidase: WC39_10160.
- Riboflavin <=> FMN. FMN + H2O <=> Riboflavin + Orthophosphate (R00548, EC 3.1.3.2). Catalysed by acid phosphatase (class B): WC39_00415.
- Thiamin diphosphate <=> Thiamin monophosphate. Thiamin diphosphate + H2O <=> Thiamin monophosphate + Orthophosphate (R00615, EC 3.6.1.-). Catalysed by ribosome biogenesis GTPase / thiamine phosphate phosphatase: WC39_02790.
- Thiamin diphosphate <=> Thiamin triphosphate. Thiamin diphosphate + ADP <=> Thiamin triphosphate + AMP (R11319, EC 2.7.4.3). Catalysed by adenylate kinase: WC39_10630.
- Inositol 1-phosphate <=> myo-Inositol. Inositol 1-phosphate + H2O <=> myo-Inositol + Orthophosphate (R01185, EC 3.1.3.25). Catalysed by myo-inositol-1(or 4)-monophosphatase: WC39_03185.
- myo-Inositol <=> 2,4,6/3,5-Pentahydroxycyclohexanone. myo-Inositol + NAD+ <=> 2,4,6/3,5-Pentahydroxycyclohexanone + NADH + H+ (R01183, EC 1.1.1.18). Catalysed by myo-inositol 2-dehydrogenase / D-chiro-inositol 1-dehydrogenase: WC39_12880.
- 2,4,6/3,5-Pentahydroxycyclohexanone <=> 3D-3,5/4-Trihydroxycyclohexane-1,2-dione. 2,4,6/3,5-Pentahydroxycyclohexanone <=> 3D-3,5/4-Trihydroxycyclohexane-1,2-dione + H2O (R02782, EC 4.2.1.44). Catalysed by inosose dehydratase: WC39_12875.
- 3D-3,5/4-Trihydroxycyclohexane-1,2-dione <=> 5-Deoxy-D-glucuronate. 3D-3,5/4-Trihydroxycyclohexane-1,2-dione + H2O <=> 5-Deoxy-D-glucuronate (R08603, EC 3.7.1.22). Catalysed by 3D-(3,5/4)-trihydroxycyclohexane-1,2-dione acylhydrolase (decyclizing): WC39_12870.
- 5-Deoxy-D-glucuronate <=> 2-Deoxy-5-keto-D-gluconic acid (R08503, EC 5.3.1.30). Catalysed by 5-deoxy-glucuronate isomerase: WC39_12920.
- Menaquinone <=> Menaquinol. Menaquinone + H+ + NADH <=> Menaquinol + NAD+ (R02964, EC 1.6.5.2). Catalysed by NAD(P)H dehydrogenase (quinone): WC39_12185.
- 2-Polyprenyl-6-methoxyphenol <=> 2-Polyprenyl-6-methoxy-1,4-benzoquinone. 2-Polyprenyl-6-methoxyphenol + Oxygen <=> 2-Polyprenyl-6-methoxy-1,4-benzoquinone + H2O (R08773, EC 1.14.13.-). Catalysed by 2-octaprenyl-6-methoxyphenol hydroxylase: WC39_09985.
- 2-Polyprenyl-6-methoxy-1,4-benzoquinone <=> 2-Polyprenyl-3-methyl-6-methoxy-1,4-benzoquinone. 2-Polyprenyl-6-methoxy-1,4-benzoquinone + S-Adenosyl-L-methionine <=> 2-Polyprenyl-3-methyl-6-methoxy-1,4-benzoquinone + S-Adenosyl-L-homocysteine (R08774). Catalysed by demethylmenaquinone methyltransferase / 2-methoxy-6-polyprenyl-1,4-benzoquinol methylase: ubiE.
- 2-Polyprenyl-3-methyl-6-methoxy-1,4-benzoquinone <=> 2-Polyprenyl-3-methyl-5-hydroxy-6-methoxy-1,4-benzoquinone. 2-Polyprenyl-3-methyl-6-methoxy-1,4-benzoquinone + Reduced acceptor + Oxygen <=> 2-Polyprenyl-3-methyl-5-hydroxy-6-methoxy-1,4-benzoquinone + Acceptor + H2O (R08775, EC 1.14.13.-). Catalysed by 3-demethoxyubiquinol 3-hydroxylase: ubiF.
- Links Ubiquinol and Ubiquinone. 2 Ubiquinol + Oxygen + 4 H+ <=> 2 Ubiquinone + 2 H2O + 4 H+ (R11325, EC 7.1.1.7). Catalysed by cytochrome bd ubiquinol oxidase subunit I: WC39_04775; cytochrome bd ubiquinol oxidase subunit II: WC39_04780.
- meso-2,6-Diaminoheptanedioate <=> UDP-N-acetylmuramoyl-L-alanyl-gamma-D-glutamyl-meso-2,6-diaminopimelate. ATP + UDP-N-acetylmuramoyl-L-alanyl-D-glutamate + meso-2,6-Diaminoheptanedioate <=> ADP + Orthophosphate + UDP-N-acetylmuramoyl-L-alanyl-gamma-D-glutamyl-meso-2,6-diaminopimelate (R02788, EC 6.3.2.13). Catalysed by UDP-N-acetylmuramoyl-L-alanyl-D-glutamate--2,6-diaminopimelate ligase: murE (WC39_02565).
- UDP-N-acetylmuramoyl-L-alanyl-gamma-D-glutamyl-meso-2,6-diaminopimelate <=> UDP-N-acetylmuramoyl-L-alanyl-D-glutamyl-6-carboxy-L-lysyl-D-alanyl-D-alanine. ATP + UDP-N-acetylmuramoyl-L-alanyl-gamma-D-glutamyl-meso-2,6-diaminopimelate + D-Alanyl-D-alanine <=> ADP + Orthophosphate + UDP-N-acetylmuramoyl-L-alanyl-D-glutamyl-6-carboxy-L-lysyl-D-alanyl-D-alanine (R04617, EC 6.3.2.10). Catalysed by UDP-N-acetylmuramoyl-tripeptide--D-alanyl-D-alanine ligase: murF (WC39_02560).
- UDP-N-acetylmuramoyl-L-alanyl-D-glutamyl-6-carboxy-L-lysyl-D-alanyl-D-alanine <=> Undecaprenyl-diphospho-N-acetylmuramoyl-L-alanyl-D-glutamyl-meso-2,6-diaminopimeloyl-D-alanyl-D-alanine. UDP-N-acetylmuramoyl-L-alanyl-D-glutamyl-6-carboxy-L-lysyl-D-alanyl-D-alanine + di-trans,poly-cis-Undecaprenyl phosphate <=> UMP + Undecaprenyl-diphospho-N-acetylmuramoyl-L-alanyl-D-glutamyl-meso-2,6-diaminopimeloyl-D-alanyl-D-alanine (R05630, EC 2.7.8.13). Catalysed by phospho-N-acetylmuramoyl-pentapeptide-transferase: mraY (WC39_02555).
- Undecaprenyl-diphospho-N-acetylmuramoyl-L-alanyl-D-glutamyl-meso-2,6-diaminopimeloyl-D-alanyl-D-alanine <=> Undecaprenyl-diphospho-N-acetylmuramoyl-(N-acetylglucosamine)-L-alanyl-D-glutamyl-meso-2,6-diaminopimeloyl-D-alanyl-D-alanine. Undecaprenyl-diphospho-N-acetylmuramoyl-L-alanyl-D-glutamyl-meso-2,6-diaminopimeloyl-D-alanyl-D-alanine + UDP-N-acetyl-alpha-D-glucosamine <=> Undecaprenyl-diphospho-N-acetylmuramoyl-(N-acetylglucosamine)-L-alanyl-D-glutamyl-meso-2,6-diaminopimeloyl-D-alanyl-D-alanine + UDP (R05032, EC 2.4.1.227). Catalysed by UDP-N-acetylglucosamine--N-acetylmuramyl-(pentapeptide) pyrophosphoryl-undecaprenol N-acetylglucosamine transferase: murG (WC39_02540).
- UDP-glucose <=> D-Glucose 1-phosphate. UDP-glucose + H2O <=> UMP + D-Glucose 1-phosphate (R00287, EC 3.6.1.9). Catalysed by nucleoside triphosphate diphosphatase: WC39_06905.
- Sucrose <=> D-Glucose + D-Fructose. Sucrose + H2O <=> D-Fructose + D-Glucose (R00801, EC 3.2.1.26). Catalysed by beta-fructofuranosidase: WC39_11800.
- 3-Dehydro-L-gulonate <=> (4R,5S)-4,5,6-Trihydroxy-2,3-dioxohexanoate. 3-Dehydro-L-gulonate + NAD+ <=> (4R,5S)-4,5,6-Trihydroxy-2,3-dioxohexanoate + NADH + H+ (R02637, EC 1.1.1.130). Catalysed by 3-dehydro-L-gulonate 2-dehydrogenase: WC39_00180.
- 3-Dehydro-L-gulonate <=> (4R,5S)-4,5,6-Trihydroxy-2,3-dioxohexanoate. 3-Dehydro-L-gulonate + NADP+ <=> (4R,5S)-4,5,6-Trihydroxy-2,3-dioxohexanoate + NADPH + H+ (R02639, EC 1.1.1.130). Catalysed by 3-dehydro-L-gulonate 2-dehydrogenase: WC39_00180.
- 3-Dehydro-L-gulonate <=> 3-Dehydro-L-gulonate 6-phosphate. 3-Dehydro-L-gulonate + ATP <=> 3-Dehydro-L-gulonate 6-phosphate + ADP (R07127, EC 2.7.1.53). Catalysed by L-xylulokinase: WC39_00230.
- L-Xylulose <=> L-Xylulose 5-phosphate. ATP + L-Xylulose <=> ADP + L-Xylulose 5-phosphate (R01901, EC 2.7.1.53). Catalysed by L-xylulokinase: WC39_00230.
- O-Succinyl-L-homoserine <=> 2-Oxobutanoate. O-Succinyl-L-homoserine + H2O <=> 2-Oxobutanoate + Succinate + Ammonia (R00999, EC 2.5.1.48). Catalysed by cystathionine gamma-synthase: WC39_07055.
- O-Succinyl-L-homoserine <=> L-Homocysteine. O-Succinyl-L-homoserine + Hydrogen sulfide <=> L-Homocysteine + Succinate (R01288, EC 2.5.1.48). Catalysed by cystathionine gamma-synthase: WC39_07055.
- Formylanthranilate <=> Anthranilate. Formylanthranilate + H2O <=> Formate + Anthranilate (R00988, EC 3.5.1.9). Catalysed by arylformamidase: WC39_13250.
- 3-Hydroxyanthranilate <=> Cinnavalininate. 2 3-Hydroxyanthranilate + 4 Oxygen <=> Cinnavalininate + 2 Superoxide + 2 Hydrogen peroxide + 2 H+ (R02670, EC 1.11.1.6). Catalysed by catalase: WC39_01735.
- Nicotinate D-ribonucleotide <=> Deamino-NAD+. Deamino-NAD+ + H2O <=> AMP + Nicotinate D-ribonucleotide (R03004, EC 3.6.1.22, 3.6.1.9). Catalysed by NAD+ diphosphatase: WC39_11315; nucleoside triphosphate diphosphatase: WC39_06905.
- Nicotinate D-ribonucleotide <=> Nicotinate D-ribonucleoside. Nicotinate D-ribonucleotide + H2O <=> Nicotinate D-ribonucleoside + Orthophosphate (R03346, EC 3.1.3.5). Catalysed by 5'/3'-nucleotidase: surE; 5'-nucleotidase / UDP-sugar diphosphatase: ushA.
- Nicotinate D-ribonucleoside <=> Nicotinate. Nicotinate D-ribonucleoside + Orthophosphate <=> Nicotinate + alpha-D-Ribose 1-phosphate + H+ (R02295, EC 2.4.2.1). Catalysed by purine-nucleoside phosphorylase: deoD.
- NAD+ <=> NADP+. ATP + NAD+ <=> ADP + NADP+ (R00104, EC 2.7.1.23). Catalysed by NAD+ kinase: ppnK (WC39_03195).
- NAD+ <=> NADP+. NADPH + NAD+ + H+ <=> NADP+ + NADH + H+ (R13176, EC 7.1.1.1). Catalysed by proton-translocating NAD(P)+ transhydrogenase subunit alpha: pntA (WC39_08575); proton-translocating NAD(P)+ transhydrogenase subunit beta: pntB (WC39_08570).
- dGDP <=> dGTP. dGTP + Pyruvate <=> dGDP + Phosphoenolpyruvate (R01858, EC 2.7.1.40). Catalysed by pyruvate kinase: WC39_03630.
- dGDP <=> dGMP. ATP + dGMP <=> ADP + dGDP (R02090, EC 2.7.4.8). Catalysed by guanylate kinase: WC39_10250.
- dCDP <=> dCMP. ATP + dCMP <=> ADP + dCDP (R01665, EC 2.7.4.25). Catalysed by CMP/dCMP kinase: WC39_06625.
- L-Alanine <=> D-Alanine (R00401, EC 5.1.1.1). Catalysed by alanine racemase: alr (WC39_03900).
- Formate <=> CO2. Formate + NAD+ <=> H+ + CO2 + NADH (R00519, EC 1.17.1.9). Catalysed by formate dehydrogenase major subunit: WC39_03850, WC39_03855; formate dehydrogenase iron-sulfur subunit: WC39_03845; formate dehydrogenase subunit gamma: WC39_03840.
- L-Arginine <=> D-Arginine (R00567, EC 5.1.1.10). Catalysed by amino-acid racemase: WC39_02395.
- Indole <=> L-Tryptophan. L-Serine + Indole <=> L-Tryptophan + H2O (R00674, EC 4.2.1.20). Catalysed by tryptophan synthase alpha chain: WC39_05690; tryptophan synthase beta chain: WC39_05695.
- Pyridoxal phosphate <=> Pyridoxamine phosphate. Pyridoxamine phosphate + H2O + Oxygen <=> Pyridoxal phosphate + Ammonia + Hydrogen peroxide (R00277, EC 1.4.3.5). Catalysed by pyridoxamine 5'-phosphate oxidase: WC39_00005.
- Pyridoxamine phosphate <=> Pyridoxamine. ATP + Pyridoxamine <=> ADP + Pyridoxamine phosphate (R02493, EC 2.7.1.35). Catalysed by pyridoxine kinase: WC39_00980.
- D-Gluconic acid <=> D-Glucono-1,5-lactone. D-Glucono-1,5-lactone + H2O <=> D-Gluconic acid (R01519, EC 3.1.1.17). Catalysed by gluconolactonase: WC39_00225.
- D-Gluconic acid <=> 6-Phospho-D-gluconate. ATP + D-Gluconic acid <=> ADP + 6-Phospho-D-gluconate (R01737, EC 2.7.1.12). Catalysed by gluconokinase: idnK (WC39_12950).
- O-Phospho-L-serine <=> L-Cysteine. O-Phospho-L-serine + Hydrogen sulfide <=> L-Cysteine + Orthophosphate (R07274, EC 2.5.1.47). Catalysed by cysteine synthase: WC39_04170.
- Thymidine <=> dTMP. ATP + Thymidine <=> ADP + dTMP (R01567, EC 2.7.1.21). Catalysed by thymidine kinase: WC39_07195.
- dTTP <=> dTMP. dTTP + H2O <=> dTMP + Diphosphate (R11323, EC 3.6.1.9). Catalysed by nucleoside triphosphate diphosphatase: WC39_06905.
- dTMP <=> Thymine. dTMP + H2O <=> Thymine + 2-Deoxy-D-ribose 1-phosphate (R12956, EC 3.2.2.10). Catalysed by pyrimidine/purine-5'-nucleotide nucleosidase: WC39_10160.
- Thymidine <=> dTMP. dTMP + H2O <=> Thymidine + Orthophosphate (R01569, EC 3.1.3.5). Catalysed by 5'/3'-nucleotidase: surE; 5'-nucleotidase / UDP-sugar diphosphatase: ushA.
- 7,8-Diaminononanoate <=> 8-Amino-7-(carboxyamino)nonanoate. 7,8-Diaminononanoate + CO2 <=> 8-Amino-7-(carboxyamino)nonanoate (R12933, EC 6.3.3.3). Catalysed by dethiobiotin synthetase: WC39_07260, WC39_09170.
- Biotin <=> Biotinyl-5'-AMP. ATP + Biotin <=> Diphosphate + Biotinyl-5'-AMP (R01074, EC 6.3.4.15). Catalysed by BirA family transcriptional regulator, biotin operon repressor / biotin---[acetyl-CoA-carboxylase] ligase: WC39_12285.
- Biotinyl-5'-AMP <=> Holo-[carboxylase]. Biotinyl-5'-AMP + Apo-[carboxylase] <=> AMP + Holo-[carboxylase] (R05145, EC 6.3.4.15). Catalysed by BirA family transcriptional regulator, biotin operon repressor / biotin---[acetyl-CoA-carboxylase] ligase: WC39_12285.
- HCO3- <=> CO2. HCO3- + H+ <=> CO2 + H2O (R10092, EC 4.2.1.1). Catalysed by carbonic anhydrase: WC39_07140.
- (S)-Ureidoglycine <=> Glycine. (S)-Ureidoglycine + Glyoxylate <=> Glycine + Oxalureate (R10908, EC 2.6.1.112). Catalysed by (S)-ureidoglycine---glyoxylate transaminase: WC39_05015.
- Starch <=> Dextrin. Starch <=> Dextrin + Maltose (R02112, EC 3.2.1.1). Catalysed by alpha-amylase: malS (WC39_03420).
- Maltodextrin <=> Maltose. Maltodextrin + H2O <=> Maltose (R11262, EC 3.2.1.1). Catalysed by alpha-amylase: malS.
- Maltose <=> D-Glucose. Amylose + n D-Glucose <=> n Maltose (R05196, EC 2.4.1.25). Catalysed by 4-alpha-glucanotransferase: WC39_03405, WC39_10425.
- Tetrahydrobiopterin <=> 7,8-Dihydrobiopterin. Tetrahydrobiopterin + NADP+ <=> 7,8-Dihydrobiopterin + NADPH + H+ (R11765, EC 1.5.1.3). Catalysed by dihydrofolate reductase: WC39_08845.
- N-Acetylneuraminate <=> N-Acetyl-D-mannosamine. N-Acetylneuraminate <=> N-Acetyl-D-mannosamine + Pyruvate (R01811, EC 4.1.3.3). Catalysed by N-acetylneuraminate lyase: WC39_00030.
- L-2,4-Diaminobutanoate <=> 1,3-Diaminopropane. L-2,4-Diaminobutanoate <=> 1,3-Diaminopropane + CO2 (R07650, EC 4.1.1.86). Catalysed by L-2,4-diaminobutyrate decarboxylase: WC39_12195.
- Galactosylceramide <=> GM4. Galactosylceramide + N-Acetylneuraminate <=> GM4 + H2O (R04018, EC 3.2.1.18). Catalysed by sialidase-1: WC39_07555.
- Reduced FMN <=> Prenylated FMNH2. Dimethylallyl phosphate + Reduced FMN <=> Prenylated FMNH2 + Orthophosphate (R11225, EC 2.5.1.129). Catalysed by flavin prenyltransferase: WC39_07585.
- S-Formylglutathione <=> Formate. S-Formylglutathione + H2O <=> Formate + Glutathione (R00527, EC 3.1.2.12). Catalysed by S-formylglutathione hydrolase: WC39_01620.
- Trimethylamine <=> Trimethylamine N-oxide. Trimethylamine + 2 Ferricytochrome c + H2O <=> Trimethylamine N-oxide + 2 Ferrocytochrome c + 2 H+ (R02560, EC 1.7.2.3). Catalysed by trimethylamine-N-oxide reductase (cytochrome c): WC39_12130; trimethylamine-N-oxide reductase (cytochrome c): WC39_06975, WC39_07020.
- Molybdoenzyme molybdenum cofactor <=> Guanylyl molybdenum cofactor. Molybdoenzyme molybdenum cofactor + GTP <=> Guanylyl molybdenum cofactor + Diphosphate (R11581, EC 2.7.7.77). Catalysed by molybdopterin-guanine dinucleotide biosynthesis protein: WC39_09275, WC39_11880.
- 5-Oxoproline <=> L-Glutamate. ATP + 5-Oxoproline + 2 H2O <=> ADP + Orthophosphate + L-Glutamate (R00251, EC 3.5.2.9). Catalysed by 5-oxoprolinase (ATP-hydrolysing) subunit A: WC39_11405; 5-oxoprolinase (ATP-hydrolysing) subunit B: WC39_11395; 5-oxoprolinase (ATP-hydrolysing) subunit C: WC39_11400.
